iCN718 strain model 1400867.3: ASN transport
Organism: Acinetobacter baumannii strain 1400867.3
3 reactions.

reaction | equation | compartment | EC | gene rule | PMID
L asparagine reversible transport via proton symport | L-Asparagine [extracellular space] + H+ [extracellular space] → L-Asparagine [cytosol] + H+ [cytosol] | several | - | - | -
L-asparagine transport via ABC system | L-Asparagine [extracellular space] + ATP C10H12N5O13P3 [cytosol] + H2O [cytosol] → ADP C10H12N5O10P2 [cytosol] + L-Asparagine [cytosol] + H+ [cytosol] + Phosphate [cytosol] | several | - | - | -
L-asparagine transport in via sodium symport | L-Asparagine [extracellular space] + Sodium [extracellular space] → L-Asparagine [cytosol] + Sodium [cytosol] | several | - | - | -